# Biosynthesis of nucleotide sugars - Limosilactobacillus fermentum IFO 3956
KEGG pathway lfe01250
Organism: Limosilactobacillus fermentum IFO 3956 (Prokaryotes > Bacteria > Bacilli > Limosilactobacillus)
Derived from the reference map by orthology, which does not show that the pathway is active here.
Class: Pathway map

## UDP-MurNAc biosynthesis, Fru-6P => UDP-MurNAc (module M00995, complete in this genome)
(1) D-Fructose 6-phosphate => D-Glucosamine 6-phosphate. L-Glutamine + D-Fructose 6-phosphate <=> L-Glutamate + D-Glucosamine 6-phosphate (R00768, EC 2.6.1.16). Catalysed by glutamine---fructose-6-phosphate transaminase (isomerizing): LAF_0382.
(2) D-Glucosamine 6-phosphate => alpha-D-Glucosamine 1-phosphate. alpha-D-Glucosamine 1-phosphate <=> D-Glucosamine 6-phosphate (R02060, EC 5.4.2.10). Catalysed by phosphoglucosamine mutase: LAF_0381.
(3) alpha-D-Glucosamine 1-phosphate => N-Acetyl-alpha-D-glucosamine 1-phosphate. Acetyl-CoA + alpha-D-Glucosamine 1-phosphate <=> CoA + N-Acetyl-alpha-D-glucosamine 1-phosphate (R05332, EC 2.3.1.157). Catalysed by bifunctional UDP-N-acetylglucosamine pyrophosphorylase / glucosamine-1-phosphate N-acetyltransferase: LAF_0195.
(4) N-Acetyl-alpha-D-glucosamine 1-phosphate => UDP-N-acetyl-alpha-D-glucosamine. UTP + N-Acetyl-alpha-D-glucosamine 1-phosphate <=> Diphosphate + UDP-N-acetyl-alpha-D-glucosamine (R00416, EC 2.7.7.23). Catalysed by bifunctional UDP-N-acetylglucosamine pyrophosphorylase / glucosamine-1-phosphate N-acetyltransferase: LAF_0195.
(5) UDP-N-acetyl-alpha-D-glucosamine => UDP-N-acetyl-3-(1-carboxyvinyl)-D-glucosamine. Phosphoenolpyruvate + UDP-N-acetyl-alpha-D-glucosamine <=> UDP-N-acetyl-3-(1-carboxyvinyl)-D-glucosamine + Orthophosphate (R00660, EC 2.5.1.7). Catalysed by UDP-N-acetylglucosamine 1-carboxyvinyltransferase: LAF_0203, LAF_0444.
(6) UDP-N-acetyl-3-(1-carboxyvinyl)-D-glucosamine => UDP-N-acetylmuramate. UDP-N-acetylmuramate + NAD+ <=> UDP-N-acetyl-3-(1-carboxyvinyl)-D-glucosamine + NADH + H+ (R03191, EC 1.3.1.98). Catalysed by UDP-N-acetylmuramate dehydrogenase: LAF_0378. Alternatively: UDP-N-acetylmuramate + NADP+ <=> UDP-N-acetyl-3-(1-carboxyvinyl)-D-glucosamine + NADPH + H+ (R03192, EC 1.3.1.98). Catalysed by UDP-N-acetylmuramate dehydrogenase: LAF_0378.

## dTDP-L-Rha biosynthesis, Glc-1P => dTDP-L-Rha (module M00793, complete in this genome)
(1) D-Glucose 1-phosphate => dTDP-glucose. dTTP + D-Glucose 1-phosphate <=> Diphosphate + dTDP-glucose (R02328, EC 2.7.7.24). Catalysed by glucose-1-phosphate thymidylyltransferase: LAF_0096.
(2) dTDP-glucose => dTDP-4-oxo-6-deoxy-D-glucose. dTDP-glucose <=> dTDP-4-oxo-6-deoxy-D-glucose + H2O (R06513, EC 4.2.1.46). Catalysed by dTDP-glucose 4,6-dehydratase: LAF_0098, LAF_1401.
(3) dTDP-4-oxo-6-deoxy-D-glucose <=> dTDP-4-dehydro-beta-L-rhamnose (R06514, EC 5.1.3.13). Catalysed by dTDP-4-dehydrorhamnose 3,5-epimerase: LAF_0097.
(4) dTDP-4-dehydro-beta-L-rhamnose => dTDP-L-rhamnose. dTDP-L-rhamnose + NADP+ <=> dTDP-4-dehydro-beta-L-rhamnose + NADPH + H+ (R02777, EC 1.1.1.133). Catalysed by dTDP-4-dehydrorhamnose reductase: LAF_0099.

## UDP-Glc biosynthesis, Glc => UDP-Glc (module M00549, complete in this genome)
(1) alpha-D-Glucose => alpha-D-Glucose 6-phosphate. ATP + alpha-D-Glucose <=> ADP + alpha-D-Glucose 6-phosphate (R01786, EC 2.7.1.2). Catalysed by glucokinase: LAF_1279.
(2) alpha-D-Glucose 6-phosphate => D-Glucose 1-phosphate. D-Glucose 1-phosphate <=> alpha-D-Glucose 6-phosphate (R00959, EC 5.4.2.2). Catalysed by phosphoglucomutase: LAF_0350.
(3) D-Glucose 1-phosphate => UDP-glucose. UTP + D-Glucose 1-phosphate <=> Diphosphate + UDP-glucose (R00289, EC 2.7.7.9). Catalysed by UTP--glucose-1-phosphate uridylyltransferase: LAF_0340.

## UDP-Gal biosynthesis, Gal => UDP-Gal (module M00554, complete in this genome)
(1) alpha-D-Galactose => alpha-D-Galactose 1-phosphate. ATP + alpha-D-Galactose <=> ADP + alpha-D-Galactose 1-phosphate (R01092, EC 2.7.1.6). Catalysed by galactokinase: LAF_1792.
(2) alpha-D-Galactose 1-phosphate => UDP-alpha-D-galactose. UDP-glucose + alpha-D-Galactose 1-phosphate <=> D-Glucose 1-phosphate + UDP-alpha-D-galactose (R00955, EC 2.7.7.12). Catalysed by UDPglucose--hexose-1-phosphate uridylyltransferase: LAF_1791.

## UDP-Galf biosynthesis, UDP-Glc => UDP-Galf (module M01004, complete in this genome)
(1) UDP-glucose <=> UDP-alpha-D-galactose (R00291, EC 5.1.3.2). Catalysed by UDP-glucose 4-epimerase: LAF_0296.
(2) UDP-alpha-D-galactose <=> UDP-alpha-D-galactofuranose (R00505, EC 5.4.99.9). Catalysed by UDP-galactopyranose mutase: LAF_1416.

## Further reactions
CDP-4-dehydro-6-deoxy-D-glucose => CDP-4-dehydro-3,6-dideoxy-D-glucose. CDP-4-dehydro-3,6-dideoxy-D-glucose + NAD+ + H2O <=> CDP-4-dehydro-6-deoxy-D-glucose + NADH + H+ (R03391, EC 1.17.1.1). Catalysed by CDP-4-dehydro-6-deoxyglucose reductase, E3: LAF_1034.
CDP-4-dehydro-6-deoxy-D-glucose => CDP-4-dehydro-3,6-dideoxy-D-glucose. CDP-4-dehydro-3,6-dideoxy-D-glucose + NADP+ + H2O <=> CDP-4-dehydro-6-deoxy-D-glucose + NADPH + H+ (R03392, EC 1.17.1.1). Catalysed by CDP-4-dehydro-6-deoxyglucose reductase, E3: LAF_1034.
alpha-D-Glucose 6-phosphate <=> D-Fructose 6-phosphate (R13199, EC 5.3.1.9). Catalysed by glucose-6-phosphate isomerase: LAF_0411, LAF_1686.
UDP-L-arabinose <=> UDP-L-arabinofuranose (R09009, EC 5.4.99.9). Catalysed by UDP-galactopyranose mutase: LAF_1416.
D-Fructose => D-Fructose 6-phosphate. ATP + D-Fructose <=> ADP + D-Fructose 6-phosphate (R00760, EC 2.7.1.4). Catalysed by fructokinase: LAF_1685.

## Modules complete in this genome
UDP-Glc biosynthesis, Glc => UDP-Glc (M00549)
UDP-Gal biosynthesis, Gal => UDP-Gal (M00554)
dTDP-L-Rha biosynthesis, Glc-1P => dTDP-L-Rha (M00793)
UDP-GlcNAc biosynthesis, prokaryotes, Fru-6P => UDP-GlcNAc (M00909)
UDP-MurNAc biosynthesis, Fru-6P => UDP-MurNAc (M00995)
UDP-Galf biosynthesis, UDP-Glc => UDP-Galf (M01004)
